# Metabolic pathways - Halobacterium salinarum NRC-1 (part 3 of 4)
KEGG pathway hal01100
Organism: Halobacterium salinarum NRC-1 (Prokaryotes > Archaea > Methanobacteriota > Halobacterium)
Genes are placed on KEGG's reference pathway by orthology. The organism may not use every step.

## Heme biosynthesis, archaea, siroheme => heme (module M00847, partly present)
1. Siroheme <=> 12,18-Didecarboxysiroheme. Siroheme <=> 12,18-Didecarboxysiroheme + 2 CO2 (R12000, EC 4.1.1.111). Catalysed by siroheme decarboxylase: nirH (VNG_1776G), nirD (VNG_1911G).
2. 12,18-Didecarboxysiroheme <=> Fe-coproporphyrin III. Reaction R12001. No gene is listed for this step.
3. Fe-coproporphyrin III <=> Heme. Fe-coproporphyrin III + 2 S-Adenosyl-L-methionine <=> Heme + 2 CO2 + 2 5'-Deoxyadenosine + 2 L-Methionine (R12002, EC 1.3.98.6). Catalysed by AdoMet-dependent heme synthase: pqqE (VNG_1185G). Alternatively: Fe-coproporphyrin III + 2 Hydrogen peroxide <=> Heme + 2 CO2 + 4 H2O (R11522, EC 1.3.98.5). Catalysed by hydrogen peroxide-dependent heme synthase: VNG_2021C.

## UDP-GlcNAc biosynthesis, prokaryotes, Fru-6P => UDP-GlcNAc (module M00909, partly present)
1. D-Fructose 6-phosphate <=> D-Glucosamine 6-phosphate. L-Glutamine + D-Fructose 6-phosphate <=> L-Glutamate + D-Glucosamine 6-phosphate (R00768, EC 2.6.1.16). Catalysed by glutamine---fructose-6-phosphate transaminase (isomerizing): glmS (VNG_0006G).
2. D-Glucosamine 6-phosphate <=> alpha-D-Glucosamine 1-phosphate. Reaction R02060. No gene is listed for this step.
3. alpha-D-Glucosamine 1-phosphate <=> N-Acetyl-alpha-D-glucosamine 1-phosphate. Acetyl-CoA + alpha-D-Glucosamine 1-phosphate <=> CoA + N-Acetyl-alpha-D-glucosamine 1-phosphate (R05332, EC 2.3.1.157). Catalysed by UDP-N-acetylglucosamine diphosphorylase / glucose-1-phosphate thymidylyltransferase / UDP-N-acetylgalactosamine diphosphorylase / glucosamine-1-phosphate N-acetyltransferase / galactosamine-1-phosphate N-acetyltransferase: graD2 (VNG_0009G).
4. N-Acetyl-alpha-D-glucosamine 1-phosphate <=> UDP-N-acetyl-alpha-D-glucosamine. UTP + N-Acetyl-alpha-D-glucosamine 1-phosphate <=> Diphosphate + UDP-N-acetyl-alpha-D-glucosamine (R00416, EC 2.7.7.23). Catalysed by UDP-N-acetylglucosamine diphosphorylase / glucose-1-phosphate thymidylyltransferase / UDP-N-acetylgalactosamine diphosphorylase / glucosamine-1-phosphate N-acetyltransferase / galactosamine-1-phosphate N-acetyltransferase: graD2.

## Thiamine salvage pathway, HMP/HET => TMP (module M00899, partly present)
1. 5-(2-Hydroxyethyl)-4-methylthiazole <=> 4-Methyl-5-(2-phosphooxyethyl)thiazole. Reaction R04448. No gene is listed for this step.
2. New starting compound: 4-Amino-5-hydroxymethyl-2-methylpyrimidine <=> 4-Amino-2-methyl-5-(phosphooxymethyl)pyrimidine. ATP + 4-Amino-5-hydroxymethyl-2-methylpyrimidine <=> ADP + 4-Amino-2-methyl-5-(phosphooxymethyl)pyrimidine (R03471, EC 2.7.1.49). Catalysed by hydroxymethylpyrimidine kinase / phosphomethylpyrimidine kinase / thiamine-phosphate diphosphorylase: thiD.
3. 4-Amino-2-methyl-5-(phosphooxymethyl)pyrimidine <=> 4-Amino-5-hydroxymethyl-2-methylpyrimidine diphosphate. Reaction R04509 (thiD), as in step 4 of module M00896.
4. 4-Amino-5-hydroxymethyl-2-methylpyrimidine diphosphate + 4-Methyl-5-(2-phosphooxyethyl)thiazole <=> Thiamin monophosphate. 4-Amino-5-hydroxymethyl-2-methylpyrimidine diphosphate + 4-Methyl-5-(2-phosphooxyethyl)thiazole <=> Diphosphate + Thiamin monophosphate (R03223, EC 2.5.1.3). Catalysed by hydroxymethylpyrimidine kinase / phosphomethylpyrimidine kinase / thiamine-phosphate diphosphorylase: thiD.

## UDP-GalNAc biosynthesis, Fru-6P => UDP-GalNAc (module M01002, partly present)
1. D-Fructose 6-phosphate <=> D-Glucosamine 6-phosphate. Reaction R00768 (glmS), as in step 1 of module M00909.
2. D-Glucosamine 6-phosphate <=> D-Galactosamine 6-phosphate. Reaction R12220. No gene is listed for this step.
3. D-Galactosamine 6-phosphate <=> alpha-D-Galactosamine 1-phosphate. Reaction R12221. No gene is listed for this step.
4. alpha-D-Galactosamine 1-phosphate <=> N-Acetyl-alpha-D-galactosamine 1-phosphate. Acetyl-CoA + alpha-D-Galactosamine 1-phosphate <=> CoA + N-Acetyl-alpha-D-galactosamine 1-phosphate (R12242, EC 2.3.1.276). Catalysed by UDP-N-acetylglucosamine diphosphorylase / glucose-1-phosphate thymidylyltransferase / UDP-N-acetylgalactosamine diphosphorylase / glucosamine-1-phosphate N-acetyltransferase / galactosamine-1-phosphate N-acetyltransferase: graD2.
5. N-Acetyl-alpha-D-galactosamine 1-phosphate <=> UDP-N-acetyl-D-galactosamine. UTP + N-Acetyl-alpha-D-galactosamine 1-phosphate <=> Diphosphate + UDP-N-acetyl-D-galactosamine (R10183, EC 2.7.7.83). Catalysed by UDP-N-acetylglucosamine diphosphorylase / glucose-1-phosphate thymidylyltransferase / UDP-N-acetylgalactosamine diphosphorylase / glucosamine-1-phosphate N-acetyltransferase / galactosamine-1-phosphate N-acetyltransferase: graD2.

## Serine biosynthesis, glycerate-3P => serine (module M00020, partly present)
1. 3-Phospho-D-glycerate <=> 3-Phosphonooxypyruvate. 3-Phospho-D-glycerate + NAD+ <=> 3-Phosphonooxypyruvate + NADH + H+ (R01513, EC 1.1.1.95). Catalysed by D-3-phosphoglycerate dehydrogenase / 2-oxoglutarate reductase: serA1 (VNG_2424G).
2. 3-Phosphonooxypyruvate <=> O-Phospho-L-serine. Reaction R04173. No gene is listed for this step.
3. O-Phospho-L-serine <=> L-Serine. O-Phospho-L-serine + H2O <=> L-Serine + Orthophosphate (R00582, EC 3.1.3.3). Catalysed by phosphoserine phosphatase: serB (VNG_2423G).

## Methionine degradation (module M00035, partly present)
1. L-Methionine <=> S-Adenosyl-L-methionine. Orthophosphate + Diphosphate + S-Adenosyl-L-methionine <=> ATP + L-Methionine + H2O (R00177, EC 2.5.1.6). Catalysed by S-adenosylmethionine synthetase: VNG_1297C.
2. S-Adenosyl-L-methionine <=> S-Adenosyl-L-homocysteine. Reaction R04858. No gene is listed for this step.
3. S-Adenosyl-L-homocysteine <=> L-Homocysteine. S-Adenosyl-L-homocysteine + H2O <=> Adenosine + L-Homocysteine (R00192, EC 3.13.2.1). Catalysed by adenosylhomocysteinase: achY (VNG_2251G).
4. L-Serine + L-Homocysteine <=> L-Cystathionine. Reaction R01290. No gene is listed for this step.

## Polyamine biosynthesis, arginine => agmatine => putrescine => spermidine (module M00133, partly present)
1. L-Arginine <=> Agmatine. L-Arginine <=> Agmatine + CO2 (R00566, EC 4.1.1.19). Catalysed by arginine decarboxylase: VNG_1999H.
2. Agmatine <=> Putrescine. Agmatine + H2O <=> Putrescine + Urea (R01157, EC 3.5.3.11). Catalysed by agmatinase: speB (VNG_1767G).
3. New starting compound: S-Adenosyl-L-methionine <=> S-Adenosylmethioninamine. Reaction R00178. No gene is listed for this step.
4. S-Adenosylmethioninamine + Putrescine <=> Spermidine. Reaction R01920. No gene is listed for this step.

## Lipoic acid biosynthesis, plants and bacteria, octanoyl-ACP => dihydrolipoyl-E2/H (module M00881, partly present)
1. Octanoyl-[acp] <=> [Lipoyl-carrier protein E2]-N6-octanoyl-L-lysine. Reaction R12427. No gene is listed for this step.
2. [Lipoyl-carrier protein E2]-N6-octanoyl-L-lysine <=> Enzyme N6-(dihydrolipoyl)lysine. [Lipoyl-carrier protein E2]-N6-octanoyl-L-lysine + [Fe-S] cluster scaffold protein carrying a [4Fe-4S]2+ cluster + 2 S-Adenosyl-L-methionine + 2 Reduced [2Fe-2S] ferredoxin + 8 H+ <=> Enzyme N6-(dihydrolipoyl)lysine + [Fe-S] cluster scaffold protein + 2 Hydrogen sulfide + 4 Fe2+ + 2 L-Methionine + 2 5'-Deoxyadenosine + 2 Oxidized [2Fe-2S] ferredoxin (R12423, EC 2.8.1.8). Catalysed by lipoyl synthase: lip (VNG_2216G).
3. From the substrate of step 1: Octanoyl-[acp] <=> [Glycine cleavage system H]-N6-octanoyl-L-lysine. Reaction R12428. No gene is listed for this step.
4. [Glycine cleavage system H]-N6-octanoyl-L-lysine <=> Dihydrolipoylprotein. [Glycine cleavage system H]-N6-octanoyl-L-lysine + [Fe-S] cluster scaffold protein carrying a [4Fe-4S]2+ cluster + 2 S-Adenosyl-L-methionine + 2 Reduced [2Fe-2S] ferredoxin + 8 H+ <=> Dihydrolipoylprotein + [Fe-S] cluster scaffold protein + 2 Hydrogen sulfide + 4 Fe2+ + 2 L-Methionine + 2 5'-Deoxyadenosine + 2 Oxidized [2Fe-2S] ferredoxin (R12424, EC 2.8.1.8). Catalysed by lipoyl synthase: lip.

## UDP-GalNAcA biosynthesis, UDP-GlcNAc => UDP-GalNAcA (module M01036, partly present)
1. UDP-N-acetyl-alpha-D-glucosamine <=> UDP-N-acetyl-2-amino-2-deoxy-D-glucuronate. Reaction R00421. No gene is listed for this step.
2. UDP-N-acetyl-2-amino-2-deoxy-D-glucuronate <=> UDP-N-acetyl-D-galactosaminuronic acid (R08706, EC 5.1.3.45). Catalysed by UDP-N-acetylglucosamine/UDP-N-acetyl-alpha-D-glucosaminouronate 4-epimerase: gmd (VNG_0065G).
3. From the substrate of step 1: UDP-N-acetyl-alpha-D-glucosamine <=> UDP-N-acetyl-D-galactosamine (R00418, EC 5.1.3.7). Catalysed by UDP-N-acetylglucosamine/UDP-N-acetyl-alpha-D-glucosaminouronate 4-epimerase: gmd.
4. UDP-N-acetyl-D-galactosamine <=> UDP-N-acetyl-D-galactosaminuronic acid. Reaction R06894. No gene is listed for this step.

## GDP-Man biosynthesis, Man => GDP-Man (module M01015, partly present)
1. D-Mannose <=> D-Mannose 6-phosphate. Reaction R01326. No gene is listed for this step.
2. D-Mannose 6-phosphate <=> D-Mannose 1-phosphate (R01818, EC 5.4.2.8). Catalysed by phosphomannomutase / phosphoglucomutase: pmu1 (VNG_2206G).
3. D-Mannose 1-phosphate <=> GDP-mannose. GTP + D-Mannose 1-phosphate <=> Diphosphate + GDP-mannose (R00885, EC 2.7.7.13). Catalysed by mannose-1-phosphate guanylyltransferase: manC (VNG_2159G).

## Zeaxanthin biosynthesis, lycopene => beta-carotene => zeaxanthin (module M01045, partly present)
1. Lycopene <=> gamma-Carotene (R05341, EC 5.5.1.19). Catalysed by lycopene beta-cyclase: ggt (VNG_2137G).
2. gamma-Carotene <=> beta-Carotene (R03824, EC 5.5.1.19). Catalysed by lycopene beta-cyclase: ggt.
3. beta-Carotene => beta-Cryptoxanthin. Reaction R07558. No gene is listed for this step.
4. beta-Cryptoxanthin => Zeaxanthin. Reaction R07559. No gene is listed for this step.

## Further reactions
- Acetoacetyl-[acp] <=> (3R)-3-Hydroxybutanoyl-[acyl-carrier protein]. (3R)-3-Hydroxybutanoyl-[acyl-carrier protein] + NADP+ <=> Acetoacetyl-[acp] + NADPH + H+ (R04533, EC 1.1.1.100). Catalysed by 3-oxoacyl-[acyl-carrier protein] reductase: oxrA (VNG_2158G).
- 3-Oxohexanoyl-[acp] <=> (3R)-3-Hydroxyhexanoyl-[acyl-carrier protein]. (3R)-3-Hydroxyhexanoyl-[acyl-carrier protein] + NADP+ <=> 3-Oxohexanoyl-[acp] + NADPH + H+ (R04953, EC 1.1.1.100). Catalysed by 3-oxoacyl-[acyl-carrier protein] reductase: oxrA.
- 3-Oxooctanoyl-[acp] <=> (3R)-3-Hydroxyoctanoyl-[acyl-carrier protein]. (3R)-3-Hydroxyoctanoyl-[acyl-carrier protein] + NADP+ <=> 3-Oxooctanoyl-[acp] + NADPH + H+ (R04536, EC 1.1.1.100). Catalysed by 3-oxoacyl-[acyl-carrier protein] reductase: oxrA.
- 3-Oxodecanoyl-[acp] <=> (3R)-3-Hydroxydecanoyl-[acyl-carrier protein]. (3R)-3-Hydroxydecanoyl-[acyl-carrier protein] + NADP+ <=> 3-Oxodecanoyl-[acp] + NADPH (R04534, EC 1.1.1.100). Catalysed by 3-oxoacyl-[acyl-carrier protein] reductase: oxrA.
- 3-Oxododecanoyl-[acp] <=> (3R)-3-Hydroxydodecanoyl-[acyl-carrier protein]. (3R)-3-Hydroxydodecanoyl-[acyl-carrier protein] + NADP+ <=> 3-Oxododecanoyl-[acp] + NADPH + H+ (R04964, EC 1.1.1.100). Catalysed by 3-oxoacyl-[acyl-carrier protein] reductase: oxrA.
- 3-Oxotetradecanoyl-[acp] <=> (3R)-3-Hydroxytetradecanoyl-[acyl-carrier protein]. (3R)-3-Hydroxytetradecanoyl-[acyl-carrier protein] + NADP+ <=> 3-Oxotetradecanoyl-[acp] + NADPH + H+ (R04566, EC 1.1.1.100). Catalysed by 3-oxoacyl-[acyl-carrier protein] reductase: oxrA.
- 3-Oxohexadecanoyl-[acp] <=> (3R)-3-Hydroxypalmitoyl-[acyl-carrier protein]. (3R)-3-Hydroxypalmitoyl-[acyl-carrier protein] + NADP+ <=> 3-Oxohexadecanoyl-[acp] + NADPH + H+ (R04543, EC 1.1.1.100). Catalysed by 3-oxoacyl-[acyl-carrier protein] reductase: oxrA.
- 3-Oxopalmitoyl-CoA <=> Tetradecanoyl-CoA + Acetyl-CoA. Tetradecanoyl-CoA + Acetyl-CoA <=> CoA + 3-Oxopalmitoyl-CoA (R03991, EC 2.3.1.16). Catalysed by acetyl-CoA acyltransferase: acaB1, acaB2, aca.
- 3-Oxotetradecanoyl-CoA <=> Lauroyl-CoA + Acetyl-CoA. Lauroyl-CoA + Acetyl-CoA <=> CoA + 3-Oxotetradecanoyl-CoA (R03858, EC 2.3.1.16). Catalysed by acetyl-CoA acyltransferase: acaB1, acaB2, aca.
- 3-Oxododecanoyl-CoA <=> Decanoyl-CoA + Acetyl-CoA. Decanoyl-CoA + Acetyl-CoA <=> CoA + 3-Oxododecanoyl-CoA (R04742, EC 2.3.1.16). Catalysed by acetyl-CoA acyltransferase: acaB1, acaB2, aca.
- 3-Oxodecanoyl-CoA <=> Octanoyl-CoA + Acetyl-CoA. Octanoyl-CoA + Acetyl-CoA <=> CoA + 3-Oxodecanoyl-CoA (R03778, EC 2.3.1.16). Catalysed by acetyl-CoA acyltransferase: acaB1, acaB2, aca.
- 3-Oxooctanoyl-CoA <=> Hexanoyl-CoA + Acetyl-CoA. Hexanoyl-CoA + Acetyl-CoA <=> CoA + 3-Oxooctanoyl-CoA (R04747, EC 2.3.1.16). Catalysed by acetyl-CoA acyltransferase: acaB1, acaB2, aca.
- 3-Oxohexanoyl-CoA <=> Butanoyl-CoA + Acetyl-CoA. Acetyl-CoA + Butanoyl-CoA <=> CoA + 3-Oxohexanoyl-CoA (R01177, EC 2.3.1.16, 2.3.1.9). Catalysed by acetyl-CoA C-acetyltransferase: acaB1, acaB2; acetyl-CoA acyltransferase: acaB1, acaB2, aca.
- Acetyl-CoA <=> Malonyl-CoA. ATP + Acetyl-CoA + HCO3- <=> ADP + Orthophosphate + Malonyl-CoA (R00742, EC 6.4.1.2). Catalysed by acetyl-CoA/propionyl-CoA/long-chain acyl-CoA carboxylase, biotin carboxylase, biotin carboxyl carrier protein: acc; acetyl-CoA/propionyl-CoA carboxylase carboxyl transferase subunit: mmdA; acetyl-CoA/propionyl-CoA carboxylase, PccX subunit: VNG_1530H.
- trans,trans-Farnesyl diphosphate <=> Presqualene diphosphate. 2 trans,trans-Farnesyl diphosphate <=> Diphosphate + Presqualene diphosphate (R00702, EC 2.5.1.21). Catalysed by farnesyl-diphosphate farnesyltransferase: fdfT (VNG_0680G).
- Presqualene diphosphate <=> Squalene. Presqualene diphosphate + NADPH + H+ <=> Diphosphate + Squalene + NADP+ (R02872, EC 2.5.1.21). Catalysed by farnesyl-diphosphate farnesyltransferase: fdfT.
- 3-Oxo-OPC8-CoA <=> OPC6-CoA. OPC6-CoA + Acetyl-CoA <=> CoA + 3-Oxo-OPC8-CoA (R07891, EC 2.3.1.16). Catalysed by acetyl-CoA acyltransferase: acaB1, acaB2, aca.
- 3-Oxo-OPC6-CoA <=> OPC4-CoA. OPC4-CoA + Acetyl-CoA <=> CoA + 3-Oxo-OPC6-CoA (R07895, EC 2.3.1.16). Catalysed by acetyl-CoA acyltransferase: acaB1, acaB2, aca.
- 3-Oxo-OPC4-CoA <=> (+)-7-Isojasmonic acid CoA. (+)-7-Isojasmonic acid CoA + Acetyl-CoA <=> CoA + 3-Oxo-OPC4-CoA (R07899, EC 2.3.1.16). Catalysed by acetyl-CoA acyltransferase: acaB1, acaB2, aca.
- (2S)-Ethylmalonyl-CoA <=> (2R)-Ethylmalonyl-CoA (R09979, EC 5.1.99.1). Catalysed by methylmalonyl-CoA/ethylmalonyl-CoA epimerase: VNG_0478C.
- D-Fructose 1,6-bisphosphate <=> D-Fructose 6-phosphate. D-Fructose 1,6-bisphosphate + H2O <=> D-Fructose 6-phosphate + Orthophosphate (R00762, EC 3.1.3.11). Catalysed by fructose-1,6-bisphosphatase I: fbp (VNG_0684G).
- D-Erythrose 4-phosphate + Glycerone phosphate <=> Sedoheptulose 1,7-bisphosphate. Sedoheptulose 1,7-bisphosphate <=> Glycerone phosphate + D-Erythrose 4-phosphate (R01829, EC 4.1.2.13). Catalysed by fructose-bisphosphate aldolase, class I: VNG_0683C.
- D-Ribose 5-phosphate <=> D-Ribulose 5-phosphate (R01056, EC 5.3.1.6). Catalysed by ribose 5-phosphate isomerase A: rpi (VNG_2272G).
- 7,8-Dihydroneopterin 3'-triphosphate <=> 7,8-Dihydroneopterin. 7,8-Dihydroneopterin 3'-triphosphate + 3 H2O <=> 7,8-Dihydroneopterin + 3 Orthophosphate (R04620, EC 3.1.3.1). Catalysed by alkaline phosphatase: aph (VNG_6301G).
- 7,8-Dihydroneopterin <=> 6-(Hydroxymethyl)-7,8-dihydropterin. 7,8-Dihydroneopterin <=> Glycolaldehyde + 6-(Hydroxymethyl)-7,8-dihydropterin (R03504, EC 4.1.2.25). Catalysed by dihydroneopterin aldolase: VNG_0127C.
- 6-(Hydroxymethyl)-7,8-dihydropterin <=> 6-Hydroxymethyl-7,8-dihydropterin diphosphate. ATP + 6-(Hydroxymethyl)-7,8-dihydropterin <=> AMP + 6-Hydroxymethyl-7,8-dihydropterin diphosphate (R03503, EC 2.7.6.3). Catalysed by 2-amino-4-hydroxy-6-hydroxymethyldihydropteridine diphosphokinase: VNG_1343C.
- 6-(Hydroxymethyl)-7,8-dihydropterin <=> Dihydropteroate. 6-(Hydroxymethyl)-7,8-dihydropterin + 4-Aminobenzoate <=> Dihydropteroate + H2O (R03066, EC 2.5.1.15). Catalysed by dihydropteroate synthase: dchpS (VNG_1344G); dihydrofolate synthase / dihydropteroate synthase: folP (VNG_0412G).
- 6-Hydroxymethyl-7,8-dihydropterin diphosphate <=> Dihydropteroate. 6-Hydroxymethyl-7,8-dihydropterin diphosphate + 4-Aminobenzoate <=> Diphosphate + Dihydropteroate (R03067, EC 2.5.1.15). Catalysed by dihydropteroate synthase: dchpS; dihydrofolate synthase / dihydropteroate synthase: folP.
- Dihydropteroate <=> Dihydrofolate. ATP + Dihydropteroate + L-Glutamate <=> ADP + Orthophosphate + Dihydrofolate (R02237, EC 6.3.2.12). Catalysed by dihydrofolate synthase / dihydropteroate synthase: folP.
- Geranylgeranyl diphosphate <=> Prephytoene diphosphate. 2 Geranylgeranyl diphosphate <=> Diphosphate + Prephytoene diphosphate (R02065, EC 2.5.1.32). Catalysed by 15-cis-phytoene synthase: crtB1 (VNG_1458G), crtB2 (VNG_1680G).
- Prephytoene diphosphate <=> 15-cis-Phytoene. Prephytoene diphosphate <=> Diphosphate + 15-cis-Phytoene (R04218, EC 2.5.1.32). Catalysed by 15-cis-phytoene synthase: crtB1, crtB2.
- (S)-3-Methyl-2-oxopentanoic acid <=> L-Isoleucine. L-Isoleucine + 2-Oxoglutarate <=> (S)-3-Methyl-2-oxopentanoic acid + L-Glutamate (R02199, EC 2.6.1.42). Catalysed by branched-chain amino acid aminotransferase: ilvE1, ilvE2.
- (5S,6S)-6-Amino-5-hydroxycyclohexa-1,3-diene-1-carboxylate <=> (1R,6S)-6-Amino-5-oxocyclohex-2-ene-1-carboxylate (R09707, EC 5.3.3.17). Catalysed by trans-2,3-dihydro-3-hydroxyanthranilate isomerase: phzF (VNG_6408G).
- 5-Oxopentanoate <=> Glutarate. 5-Oxopentanoate + NAD+ + H2O <=> Glutarate + NADH + H+ (R02401, EC 1.2.1.20). Catalysed by succinate-semialdehyde dehydrogenase / glutarate-semialdehyde dehydrogenase: gabD.
- Glutaryl-CoA <=> Crotonoyl-CoA. Glutaryl-CoA + Electron-transferring flavoprotein <=> Crotonoyl-CoA + Reduced electron-transferring flavoprotein + CO2 (R02488, EC 1.3.8.6). Catalysed by glutaryl-CoA dehydrogenase: gcdH (VNG_2499G).
- alpha-D-Glucose 6-phosphate <=> beta-D-Glucose 6-phosphate (R02739, EC 5.3.1.9). Catalysed by glucose-6-phosphate isomerase: pgi.
- L-Glutamate <=> L-Glutamyl-tRNA(Glu). tRNA(Glu) + L-Glutamate + ATP <=> L-Glutamyl-tRNA(Glu) + Diphosphate + AMP (R05578, EC 6.1.1.17). Catalysed by glutamyl-tRNA synthetase: gltS (VNG_1153G).
- 2-Phosphoglycolate <=> Glycolate. 2-Phosphoglycolate + H2O <=> Glycolate + Orthophosphate (R01334, EC 3.1.3.18). Catalysed by phosphoglycolate phosphatase: VNG_1480C, pgp (VNG_1772G); phosphoglycolate phosphatase: VNG_0718C.
- 3-Ketoglutaryl-[acp] methyl ester <=> 3-Hydroxyglutaryl-[acp] methyl ester. 3-Ketoglutaryl-[acp] methyl ester + NADPH + H+ <=> 3-Hydroxyglutaryl-[acp] methyl ester + NADP+ (R10116, EC 1.1.1.100). Catalysed by 3-oxoacyl-[acyl-carrier protein] reductase: oxrA.
- 3-Ketopimeloyl-[acp] methyl ester <=> 3-Hydroxypimeloyl-[acp] methyl ester. 3-Ketopimeloyl-[acp] methyl ester + NADPH + H+ <=> 3-Hydroxypimeloyl-[acp] methyl ester + NADP+ (R10120, EC 1.1.1.100). Catalysed by 3-oxoacyl-[acyl-carrier protein] reductase: oxrA.
- Adenylyl-[sulfur-carrier protein] <=> Thiocarboxy-[sulfur-carrier protein]. [Enzyme]-S-sulfanylcysteine + Adenylyl-[sulfur-carrier protein] + Reduced acceptor <=> AMP + Thiocarboxy-[sulfur-carrier protein] + [Enzyme]-cysteine + Acceptor (R07461, EC 2.8.1.4). Catalysed by tRNA uracil 4-sulfurtransferase: VNG_1299C.
- UDP-glucose <=> UDP-glucuronate. UDP-glucose + H2O + 2 NAD+ <=> UDP-glucuronate + 2 NADH + 2 H+ (R00286, EC 1.1.1.22). Catalysed by UDPglucose 6-dehydrogenase: ugd (VNG_0046G), udg1 (VNG_1048G).
- (3S)-3-Hydroxyadipyl-CoA <=> 3-Oxoadipyl-CoA. (3S)-3-Hydroxyadipyl-CoA + NAD+ <=> 3-Oxoadipyl-CoA + NADH + H+ (R06941, EC 1.1.1.157). Catalysed by 3-hydroxybutyryl-CoA dehydrogenase: hbd1 (VNG_0681G).
- 3-Oxoadipyl-CoA <=> Succinyl-CoA. Succinyl-CoA + Acetyl-CoA <=> CoA + 3-Oxoadipyl-CoA (R00829, EC 2.3.1.16). Catalysed by acetyl-CoA acyltransferase: acaB1, acaB2, aca.
- 3-Hydroxy-L-kynurenine <=> 3-Hydroxyanthranilate. 3-Hydroxy-L-kynurenine + H2O <=> 3-Hydroxyanthranilate + L-Alanine (R02668, EC 3.7.1.3). Catalysed by kynureninase: hakA (VNG_0915G).
- L-Leucine <=> 4-Methyl-2-oxopentanoate. L-Leucine + 2-Oxoglutarate <=> 4-Methyl-2-oxopentanoate + L-Glutamate (R01090, EC 2.6.1.42). Catalysed by branched-chain amino acid aminotransferase: ilvE1, ilvE2.
- Oxaloacetate <=> L-Aspartate. L-Aspartate + 2-Oxoglutarate <=> Oxaloacetate + L-Glutamate (R00355, EC 2.6.1.1). Catalysed by aspartate aminotransferase: aspB1, aspB2.
- 5-Formyl-5,6,7,8-tetrahydromethanopterin <=> 5,10-Methenyltetrahydromethanopterin. 5,10-Methenyltetrahydromethanopterin + H2O <=> 5-Formyl-5,6,7,8-tetrahydromethanopterin + H+ (R03464, EC 3.5.4.27). Catalysed by methenyltetrahydromethanopterin cyclohydrolase: mch (VNG_1686G).
- Indoleglycerol phosphate <=> Indole. Indoleglycerol phosphate <=> Indole + D-Glyceraldehyde 3-phosphate (R02340, EC 4.2.1.20). Catalysed by tryptophan synthase alpha chain: trpA; tryptophan synthase beta chain: trpB.
- 7,8-Dihydroneopterin 3'-triphosphate <=> 6-Carboxy-5,6,7,8-tetrahydropterin. 7,8-Dihydroneopterin 3'-triphosphate + H2O <=> 6-Carboxy-5,6,7,8-tetrahydropterin + Acetaldehyde + Triphosphate (R09959, EC 4.1.2.50). Catalysed by 6-pyruvoyltetrahydropterin/6-carboxytetrahydropterin synthase: VNG_1024C, VNG_6306C.
- 6-Carboxy-5,6,7,8-tetrahydropterin <=> 7-Carboxy-7-carbaguanine. 6-Carboxy-5,6,7,8-tetrahydropterin <=> 7-Carboxy-7-carbaguanine + Ammonia (R10002, EC 4.3.99.3). Catalysed by 7-carboxy-7-deazaguanine synthase: VNG_6305C.
- 7-Carboxy-7-carbaguanine <=> 7-Cyano-7-carbaguanine. 2 ATP + Ammonia + 7-Carboxy-7-carbaguanine <=> 2 AMP + 2 Diphosphate + 7-Cyano-7-carbaguanine (R09978, EC 6.3.4.20). Catalysed by 7-cyano-7-deazaguanine synthase: exsB (VNG_6303G).
- Acetate <=> Acetyl-CoA. ATP + Acetate + CoA <=> AMP + Diphosphate + Acetyl-CoA (R00235, EC 6.2.1.1). Catalysed by acetyl-CoA synthetase: acs1 (VNG_0484G), acs2 (VNG_0997G).
- IMP <=> Inosine. IMP + H2O <=> Inosine + Orthophosphate (R01126, EC 3.1.3.5). Catalysed by 5'/3'-nucleotidase: surE (VNG_1241G).
- AMP <=> Adenosine. AMP + H2O <=> Adenosine + Orthophosphate (R00183, EC 3.1.3.5). Catalysed by 5'/3'-nucleotidase: surE.
- Thiamin monophosphate <=> Thiamine. Thiamin monophosphate + H2O <=> Thiamine + Orthophosphate (R02135, EC 3.1.3.1). Catalysed by alkaline phosphatase: aph.
- 2-trans,6-trans-Farnesal <=> Farnesoic acid. 2-trans,6-trans-Farnesal + NAD+ + H2O <=> Farnesoic acid + NADH + H+ (R08146, EC 1.2.1.3). Catalysed by aldehyde dehydrogenase (NAD+): aldY2 (VNG_0771G), aldY1 (VNG_2513G).
- L-Threonine <=> 2-Oxobutanoate. L-Threonine <=> 2-Oxobutanoate + Ammonia (R00996, EC 4.3.1.19). Catalysed by threonine dehydratase: iluA (VNG_2100G).
- L-Cystathionine <=> L-Cysteine. L-Cystathionine + H2O <=> L-Cysteine + Ammonia + 2-Oxobutanoate (R01001, EC 4.4.1.1). Catalysed by cystathionine gamma-lyase: cgs (VNG_0796G).
- 7,8-Dihydroneopterin 3'-triphosphate <=> 6-Pyruvoyltetrahydropterin. 7,8-Dihydroneopterin 3'-triphosphate <=> 6-Pyruvoyltetrahydropterin + Triphosphate (R04286, EC 4.2.3.12). Catalysed by 6-pyruvoyltetrahydropterin/6-carboxytetrahydropterin synthase: VNG_1024C, VNG_6306C.
- L-Tyrosine <=> Tyramine. L-Tyrosine <=> Tyramine + CO2 (R00736, EC 4.1.1.25). Catalysed by tyrosine decarboxylase / aspartate 1-decarboxylase: gadD.
- Ammonia <=> L-Glutamine. ATP + L-Glutamate + Ammonia <=> ADP + Orthophosphate + L-Glutamine (R00253, EC 6.3.1.2). Catalysed by glutamine synthetase: glnA (VNG_2093G).
- Very-long-chain acyl-CoA <=> Very-long-chain alpha-carboxyacyl-CoA. ATP + Very-long-chain acyl-CoA + HCO3- <=> ADP + Orthophosphate + Very-long-chain alpha-carboxyacyl-CoA (R13256, EC 6.4.1.-). Catalysed by acetyl-CoA/propionyl-CoA/long-chain acyl-CoA carboxylase, biotin carboxylase, biotin carboxyl carrier protein: acc.
- (2R)-3-Sulfolactate <=> 3-Sulfopyruvate. (2R)-3-Sulfolactate + NAD+ <=> 3-Sulfopyruvate + NADH + H+ (R07136, EC 1.1.1.37). Catalysed by malate dehydrogenase: mdhA.
- L-Aspartate 4-semialdehyde <=> L-2,4-Diaminobutanoate. L-Glutamate + L-Aspartate 4-semialdehyde <=> 2-Oxoglutarate + L-2,4-Diaminobutanoate (R06977, EC 2.6.1.76). Catalysed by diaminobutyrate-2-oxoglutarate transaminase: gabT (VNG_6210G).
- L-Serine <=> Pyruvate. L-Serine <=> Pyruvate + Ammonia (R00220, EC 4.3.1.19). Catalysed by threonine dehydratase: iluA.
- 3-Aminopropanal <=> beta-Alanine. 3-Aminopropanal + NAD+ + H2O <=> beta-Alanine + NADH + H+ (R00904, EC 1.2.1.3). Catalysed by aldehyde dehydrogenase (NAD+): aldY2, aldY1.
- D-Glucose 1-phosphate <=> dTDP-glucose. dTTP + D-Glucose 1-phosphate <=> Diphosphate + dTDP-glucose (R02328, EC 2.7.7.24). Catalysed by glucose-1-phosphate thymidylyltransferase: graD5 (VNG_0008G), graD6 (VNG_0047G), graD3 (VNG_0064G), graD1 (VNG_0390G), graD4 (VNG_1055G); UDP-N-acetylglucosamine diphosphorylase / glucose-1-phosphate thymidylyltransferase / UDP-N-acetylgalactosamine diphosphorylase / glucosamine-1-phosphate N-acetyltransferase / galactosamine-1-phosphate N-acetyltransferase: graD2.
- L-Glutamate + L-Cysteine <=> gamma-L-Glutamyl-L-cysteine. ATP + L-Glutamate + L-Cysteine <=> ADP + Orthophosphate + gamma-L-Glutamyl-L-cysteine (R00894, EC 6.3.2.2). Catalysed by glutamate---cysteine ligase / carboxylate-amine ligase: VNG_1397C.
- 1D-myo-Inositol 3-phosphate <=> myo-Inositol. 1D-myo-Inositol 3-phosphate + H2O <=> myo-Inositol + Orthophosphate (R01187, EC 3.1.3.25). Catalysed by myo-inositol-1(or 4)-monophosphatase: suhB (VNG_1379G).
- N4-Acetylaminobutanal <=> 4-Acetamidobutanoate. N4-Acetylaminobutanal + NAD+ + H2O <=> 4-Acetamidobutanoate + NADH + H+ (R05050, EC 1.2.1.3). Catalysed by aldehyde dehydrogenase (NAD+): aldY2, aldY1.
- (S)-Malate <=> Pyruvate + CO2. (S)-Malate + NADP+ <=> Pyruvate + CO2 + NADPH + H+ (R00216, EC 1.1.1.40). Catalysed by malate dehydrogenase (oxaloacetate-decarboxylating)(NADP+): mdh (VNG_1624G).
- 3'-Phosphoadenylyl sulfate <=> Sulfite. Thioredoxin + 3'-Phosphoadenylyl sulfate <=> Thioredoxin disulfide + Sulfite + Adenosine 3',5'-bisphosphate (R02021, EC 1.8.4.8). Catalysed by phosphoadenosine phosphosulfate reductase: nodP (VNG_0459G).
- UDP-alpha-D-galactose <=> UDP-glucose. UDP-glucose <=> UDP-alpha-D-galactose (R00291, EC 5.1.3.2). Catalysed by UDP-glucose 4-epimerase: galE1 (VNG_0752G).
- 2,5-Dioxopentanoate <=> 2-Oxoglutarate. 2,5-Dioxopentanoate + NADP+ + H2O <=> 2-Oxoglutarate + NADPH + H+ (R00264, EC 1.2.1.3). Catalysed by aldehyde dehydrogenase (NAD+): aldY2, aldY1.
- L-Proline <=> (S)-1-Pyrroline-5-carboxylate. L-Proline + Quinone <=> (S)-1-Pyrroline-5-carboxylate + Hydroquinone (R01253, EC 1.5.5.2). Catalysed by proline dehydrogenase: yusM (VNG_2120G).
- GMP <=> Guanosine. GMP + H2O <=> Guanosine + Orthophosphate (R01227, EC 3.1.3.5). Catalysed by 5'/3'-nucleotidase: surE.
- alpha-D-Glucose 6-phosphate <=> D-Glucose 1-phosphate. D-Glucose 1-phosphate <=> alpha-D-Glucose 6-phosphate (R00959, EC 5.4.2.2). Catalysed by phosphomannomutase / phosphoglucomutase: pmu1.
- Phosphatidylserine <=> Phosphatidylethanolamine. Phosphatidylserine <=> Phosphatidylethanolamine + CO2 (R02055, EC 4.1.1.65). Catalysed by phosphatidylserine decarboxylase: VNG_2255C.
- Dihydrolipoylprotein <=> Enzyme N6-(dihydrolipoyl)lysine. Dihydrolipoylprotein + Lipoyl-carrier protein E2 <=> Glycine cleavage system H + Enzyme N6-(dihydrolipoyl)lysine (R12432, EC 2.3.1.204). Catalysed by lipoyl-[GcvH]:protein N-lipoyltransferase: VNG_2536C.
- L-Arogenate <=> L-Phenylalanine. L-Arogenate <=> L-Phenylalanine + H2O + CO2 (R00691, EC 4.2.1.51). Catalysed by prephenate dehydratase: pheA.
- D-Glucose 1-phosphate <=> D-Glucose 6-phosphate (R08639, EC 5.4.2.2). Catalysed by phosphomannomutase / phosphoglucomutase: pmu1.
- Hexadecanoic acid <=> Palmitoyl-CoA. ATP + Hexadecanoic acid + CoA <=> AMP + Palmitoyl-CoA + Diphosphate (R01280, EC 6.2.1.3). Catalysed by long-chain-fatty-acid---CoA ligase: VNG_1339C, lfl2 (VNG_2071G).
- Ubiquinone + NADH + H+ => Ubiquinol + NAD+. Ubiquinone + NADH + H+ + 4 H+ <=> Ubiquinol + NAD+ + 4 H+ (R11945, EC 7.1.1.2). Catalysed by NADH-quinone oxidoreductase subunit A: nolB (VNG_0635G); NADH-quinone oxidoreductase subunit B: ndhG1 (VNG_0636G); NADH-quinone oxidoreductase subunit H: ndhG4 (VNG_0639G); NADH-quinone oxidoreductase subunit I: nolD (VNG_0640G); NADH-quinone oxidoreductase subunit J: VNG_0641C, VNG_0642C; NADH-quinone oxidoreductase subunit K: nolC (VNG_0643G); NADH-quinone oxidoreductase subunit L: nuoL (VNG_0646G); NADH-quinone oxidoreductase subunit M: nuoM (VNG_0647G); NADH-quinone oxidoreductase subunit N: ndhG3 (VNG_0648G); NADH-quinone oxidoreductase subunit C/D: ndhG5 (VNG_0637G).
- D-Ribose 5-phosphate <=> 5-Phospho-alpha-D-ribose 1-diphosphate. ATP + D-Ribose 5-phosphate <=> AMP + 5-Phospho-alpha-D-ribose 1-diphosphate (R01049, EC 2.7.6.1). Catalysed by ribose-phosphate pyrophosphokinase: prsA (VNG_2203G).
- (Glc)3 (GlcNAc)2 (Man)9 (PP-Dol)1 + Protein asparagine <=> Dolichyl diphosphate + (Glc)3 (GlcNAc)2 (Man)9 (Asn)1. Protein asparagine + G00008 <=> Dolichyl diphosphate + G00009 (R05976, EC 2.4.99.18). Catalysed by dolichyl-diphosphooligosaccharide---protein glycosyltransferase: VNG_0005H.
- D-Ribose 5-phosphate + D-Glyceraldehyde 3-phosphate + L-Glutamine <=> Pyridoxal phosphate. D-Ribose 5-phosphate + D-Glyceraldehyde 3-phosphate + L-Glutamine <=> Pyridoxal phosphate + L-Glutamate + 3 H2O + Orthophosphate (R10089, EC 4.3.3.6). Catalysed by pyridoxal 5'-phosphate synthase pdxS subunit: VNG_1793C; pyridoxal 5'-phosphate synthase pdxT subunit: hisH1 (VNG_2598G).
- 2-Oxoadipate <=> Glutaryl-CoA. 2-Oxoadipate + CoA + NAD+ <=> Glutaryl-CoA + CO2 + NADH + H+ (R01933, EC 1.2.1.-). Catalysed by dihydrolipoyl dehydrogenase: lpdA.
- Cadaverine <=> N-Hydroxycadaverine. Cadaverine + FADH2 + Oxygen <=> N-Hydroxycadaverine + FAD + H2O (R13598, EC 1.14.13.-). Catalysed by putrescine/cadaverine/1,3-diaminopropane N-hydroxylase: hxyA (VNG_6214G).
- 3-Oxostearoyl-[acp] <=> (3R)-3-Hydroxyoctadecanoyl-[acyl-carrier protein]. 3-Oxostearoyl-[acp] + NADPH + H+ <=> (3R)-3-Hydroxyoctadecanoyl-[acyl-carrier protein] + NADP+ (R07763, EC 1.1.1.100). Catalysed by 3-oxoacyl-[acyl-carrier protein] reductase: oxrA.
- Octanoic acid <=> [Lipoyl-carrier protein E2]-N6-octanoyl-L-lysine. ATP + Octanoic acid + Lipoyl-carrier protein E2 <=> [Lipoyl-carrier protein E2]-N6-octanoyl-L-lysine + AMP + Diphosphate (R12429, EC 6.3.1.20). Catalysed by lipoate---protein ligase: lpl (VNG_0181G), lipB (VNG_6256G).
- Acetoacetyl-CoA <=> (S)-3-Hydroxybutanoyl-CoA. (S)-3-Hydroxybutanoyl-CoA + NADP+ <=> Acetoacetyl-CoA + NADPH + H+ (R01976, EC 1.1.1.157). Catalysed by 3-hydroxybutyryl-CoA dehydrogenase: hbd1.
- 3-Oxopropanoate <=> beta-Alanine. beta-Alanine + 2-Oxoglutarate <=> 3-Oxopropanoate + L-Glutamate (R00908, EC 2.6.1.19). Catalysed by 4-aminobutyrate aminotransferase: VNG_1524C.
- Propanoyl-CoA <=> 2-Methylacetoacetyl-CoA. Propanoyl-CoA + Acetyl-CoA <=> CoA + 2-Methylacetoacetyl-CoA (R00927, EC 2.3.1.16). Catalysed by acetyl-CoA acyltransferase: acaB1, acaB2, aca.
- L-Glutamate <=> L-Glutamine. L-Glutamine + H2O <=> L-Glutamate + Ammonia (R00256, EC 3.5.1.2, 6.3.5.5). Catalysed by carbamoyl-phosphate synthase large subunit: carB; carbamoyl-phosphate synthase small subunit: carA; phosphoribosylformylglycinamidine synthase subunit PurQ / glutaminase: purL2.
- 2-Oxoglutarate <=> L-Glutamate. L-Glutamate + NAD+ + H2O <=> 2-Oxoglutarate + Ammonia + NADH + H+ (R00243, EC 1.4.1.3). Catalysed by glutamate dehydrogenase (NAD(P)+): gdhB, gdhA1, gdhA2.
- (4R)-4-Hydroxy-2-oxoglutarate <=> L-erythro-4-Hydroxyglutamate. L-erythro-4-Hydroxyglutamate + 2-Oxoglutarate <=> (4R)-4-Hydroxy-2-oxoglutarate + L-Glutamate (R05052, EC 2.6.1.1). Catalysed by aspartate aminotransferase: aspB1, aspB2.
- Glycine <=> L-Threonine. L-Threonine <=> Glycine + Acetaldehyde (R00751, EC 4.1.2.48). Catalysed by threonine aldolase: lta (VNG_2447G).
- Ammonia <=> Carbamoyl phosphate. ATP + Ammonia + HCO3- <=> ADP + Carbamoyl phosphate + H2O (R00150, EC 2.7.2.2). Catalysed by carbamate kinase: arcC (VNG_6316G).
- Acetate <=> Acetyl-CoA. ATP + Acetate + CoA <=> ADP + Acetyl-CoA + Orthophosphate (R00229, EC 6.2.1.13). Catalysed by acetate---CoA ligase (ADP-forming): acs3 (VNG_0940G).
- Acetate <=> Acetyl adenylate. ATP + Acetate <=> Diphosphate + Acetyl adenylate (R00316, EC 6.2.1.1). Catalysed by acetyl-CoA synthetase: acs1, acs2.
- Acetyl adenylate <=> Acetyl-CoA. Acetyl adenylate + CoA <=> AMP + Acetyl-CoA (R00236, EC 6.2.1.1). Catalysed by acetyl-CoA synthetase: acs1, acs2.
- Acetaldehyde <=> Acetate. Acetaldehyde + NAD+ + H2O <=> Acetate + NADH + H+ (R00710, EC 1.2.1.3). Catalysed by aldehyde dehydrogenase (NAD+): aldY2, aldY1.
- alpha-D-Ribose 1,2-cyclic phosphate 5-phosphate <=> D-Ribose 1,5-bisphosphate. alpha-D-Ribose 1,2-cyclic phosphate 5-phosphate + H2O <=> D-Ribose 1,5-bisphosphate (R10205, EC 3.1.4.55). Catalysed by phosphoribosyl 1,2-cyclic phosphate phosphodiesterase: phnP (VNG_2060G).
- (S)-Lactate <=> Lactoyl-CoA. Lactoyl-CoA + Propanoate <=> (S)-Lactate + Propanoyl-CoA (R01449, EC 2.8.3.1). Catalysed by propionate CoA-transferase: VNG_6298C.
- Pyruvate <=> L-Cysteine. L-Cysteine + H2O <=> Hydrogen sulfide + Pyruvate + Ammonia (R00782, EC 4.4.1.1). Catalysed by cystathionine gamma-lyase: cgs.
- L-Cystine <=> Thiocysteine. L-Cystine + H2O <=> Pyruvate + Ammonia + Thiocysteine (R02408, EC 4.4.1.1). Catalysed by cystathionine gamma-lyase: cgs.
- L-Cysteate <=> 3-Sulfopyruvate. L-Cysteate + 2-Oxoglutarate <=> 3-Sulfopyruvate + L-Glutamate (R02433, EC 2.6.1.1). Catalysed by aspartate aminotransferase: aspB1, aspB2.
- Pyruvate <=> Mercaptopyruvate. Mercaptopyruvate + Thioredoxin <=> Hydrogen sulfide + Pyruvate + Thioredoxin disulfide (R03105, EC 2.8.1.2). Catalysed by thiosulfate/3-mercaptopyruvate sulfurtransferase: tssA (VNG_2393G), tssB (VNG_2394G).
- 3-Sulfinylpyruvate <=> 3-Sulfino-L-alanine. 3-Sulfino-L-alanine + 2-Oxoglutarate <=> 3-Sulfinylpyruvate + L-Glutamate (R02619, EC 2.6.1.1). Catalysed by aspartate aminotransferase: aspB1, aspB2.
- Mercaptopyruvate <=> L-Cysteine. L-Cysteine + 2-Oxoglutarate <=> Mercaptopyruvate + Glutamate (R00896, EC 2.6.1.1). Catalysed by aspartate aminotransferase: aspB1, aspB2.
- Phosphoenolpyruvate <=> Pyruvate. Nucleoside triphosphate + Pyruvate <=> NDP + Phosphoenolpyruvate (R02320, EC 2.7.1.40). Catalysed by pyruvate kinase: pykA.
